Peptidoglycan biosynthesis in Actinobacillus pleuropneumoniae serovar 5b str. L20
Subsystem of KBase model GCF_000015885.1, a genome-scale metabolic model of Actinobacillus pleuropneumoniae serovar 5b str. L20. It holds 7 reactions and 3 genes.
The model file names no subsystems; reactions are grouped by the subsystem or pathway that their identifiers have in BiGG, VMH, KEGG or MetaCyc, so a group may be only a fragment of its pathway.

1. Undecaprenyl-diphosphate phosphohydrolase, EC 3.6.1.27
   H2O + Bactoprenyl diphosphate → Phosphate + 2 H+ + Undecaprenylphosphate  (cytosol)
   KEGG R05627

2. UDPMurAc(oyl-L-Ala-D-gamma-Glu-L-Lys-D-Ala-D-Ala):undecaprenyl-phosphate phospho-N-acetylmuramoyl-pentapeptide-transferase, EC 2.7.8.13
   Undecaprenylphosphate + UDPMurAc(oyl-L-Ala-D-gamma-Glu-L-Lys-D-Ala-D-Ala) ⇌ UMP + MurAc(oyl-L-Ala-D-gamma-Glu-L-Lys-D-Ala-D-Ala)-diphospho- undecaprenol  (cytosol)
   Genes: APL_RS00075
   KEGG R05629

3. UDP-N-acetylmuramoyl-L-alanyl-gamma-D-glutamyl-meso-2,6-diaminopimeloyl-D-alanyl-D-alanine:undecaprenyl-phosphate phospho-N-acetylmuramoyl-pentapeptide-transferase, EC 2.7.8.13
   Undecaprenylphosphate + UDP-N-acetylmuramoyl-L-alanyl-D-glutamyl-6-carboxy-L-lysyl-D-alanyl- D-alanine ⇌ UMP + Undecaprenyl-diphospho-N-acetylmuramoyl-L-alanyl-D-glutamyl-meso-2-6-diaminopimeloyl-D-alanyl-D-alanine  (cytosol)
   Genes: APL_RS00075
   KEGG R05630

4. UDP-N-acetyl-D-glucosamine:undecaprenyl-diphospho-N-acetylmuramoyl-L-alanyl-gamma-D-glutamyl-meso-2,6-diaminopimeloyl-D-alanyl-D-alanine 4-beta-N-acetylglucosaminlytransferase, EC 2.4.1.227
   UDP-N-acetylglucosamine + Undecaprenyl-diphospho-N-acetylmuramoyl-L-alanyl-D-glutamyl-meso-2-6-diaminopimeloyl-D-alanyl-D-alanine ⇌ UDP + Undecaprenyl-diphospho-N-acetylmuramoyl--N-acetylglucosamine-L-ala-D-glu-meso-2-6-diaminopimeloyl-D-ala-D-ala  (cytosol)
   Genes: APL_RS00090
   KEGG R05032

5. Undecaprenyl-diphospho-N-acetylmuramoyl-(N-acetylglucosamine)-, EC 6.3.1.2
   ATP + NH3 + Undecaprenyl-diphospho-N-acetylmuramoyl--N-acetylglucosamine-L-ala-D-glu-meso-2-6-diaminopimeloyl-D-ala-D-ala → ADP + Phosphate + H+ + Undecaprenyl-diphospho-N-acetylmuramoyl-(N-acetylglucosamine)-L-alanyl-D-glutaminyl-meso-2,6-diaminopimeloyl-D-alanyl-D-alanine  (cytosol)
   Genes: APL_RS10295

6. UDP-N-acetyl-D-glucosamine:N-acetyl-alpha-D-muramyl(oyl-L-Ala-gamma-D-Glu-L-Lys-D-Ala-D-Ala)-diphosphoundecaprenol 4-beta-N-acetylglucosaminlytransferase, EC 2.4.1.227
   UDP-N-acetylglucosamine + MurAc(oyl-L-Ala-D-gamma-Glu-L-Lys-D-Ala-D-Ala)-diphospho- undecaprenol ⇌ UDP + Undecaprenyl-diphospho-N-acetylmuramoyl-(N-acetylglucosamine)-L-alanyl-gamma-D-glutamyl-L-lysyl-D-alanyl-D-alanine  (cytosol)
   Genes: APL_RS00090
   KEGG R05662

7. Undecaprenyl-diphospho-N-acetylmuramoyl-(N-acetylglucosamine)-L-alanyl-gamma-D-glutamyl-L-lysyl-D-alanyl-D-alanine:ammonia ligase (ADP-forming), EC 6.3.5.-
   ATP + NH3 + Undecaprenyl-diphospho-N-acetylmuramoyl-(N-acetylglucosamine)-L-alanyl-gamma-D-glutamyl-L-lysyl-D-alanyl-D-alanine → ADP + Phosphate + H+ + Undecaprenyl-diphospho-N-acetylmuramoyl-(N-acetylglucosamine)-L-alanyl-D-isoglutaminyl-L-lysyl-D-alanyl-D-alanine  (cytosol)
   Genes: APL_RS10295
   KEGG R05030

Genes: APL_RS00090, APL_RS00075, APL_RS10295